Glutamate metabolism in Saccharomyces cerevisiae S288C
Subsystem of lgmncmodiMM904_NADcorrected_1127_MTHFDi (tlawrence3/Tasmanian-Devil), a genome-scale metabolic model of Saccharomyces cerevisiae S288C. It holds 8 reactions and 8 genes.
The model file names no subsystems; reactions are grouped by the subsystem or pathway that their identifiers have in BiGG, VMH, KEGG or MetaCyc, so a group may be only a fragment of its pathway.

1. 1 pyrroline 5 carboxylate dehydrogenase  mitochondrial (P5CDm), EC 1.2.1.88, 1.5.1.12
   1 Pyrroline 5 carboxylate → L_Glutamate  (mitochondrion)

2. Chitin synthase (CHTNS)
   UDP N acetyl D galactosamine → Chitin monomer + UMP  (cytosol)
   Genes: CHS1 or CHS2 or CHS3

3. UDP N acetylglucosamine diphosphorylase (UDPACGLP), EC 2.7.7.23
   N Acetyl D glucosamine 1 phosphate + UMP ⇌ UDP N acetyl D galactosamine  (cytosol)
   Genes: QRI1

4. Glutamine synthetase (GLNS), EC 6.3.1.2
   L_Glutamate → L_Glutamine  (cytosol)
   Genes: GLN1

5. Glutaminase (GLUN), EC 1.4.1.13, 1.4.7.1, 3.5.1.2
   L_Glutamine → L_Glutamate  (cytosol)

6. Glutamate Decarboxylase (GLUDC), EC 4.1.1.15
   L_Glutamate → 4_Aminobutanoate + CO2  (cytosol)
   Genes: GAD1

7. Glutamate dehydrogenase  NAD (GLUDxi), EC 1.4.1.2, 1.4.1.3, 1.4.1.4
   L_Glutamate → 2_Oxoglutarate  (cytosol)
   Genes: GDH2

8. Glutamate synthase  NADH2 (GLUSx), EC 1.4.1.14
   2_Oxoglutarate + L_Glutamine → 2 L_Glutamate  (cytosol)
   Genes: GLT1

Genes: CHS1, CHS2, CHS3, GLN1, GAD1, GDH2, GLT1, QRI1